Reactions with no subsystem in Lactobacillus johnsonii (part 2 of 2)
Subsystem of Lactobacillus johnsonii strain UMNLJ54 (Tjmoutinho/Lactobacillus), a genome-scale metabolic model of Lactobacillus johnsonii. It holds 258 reactions and 179 genes.

- Malonyl-acyl-carrierprotein- + 7-methyl-octanoyl-ACP => CO2 + ACP + 9-methyl-3-oxo-decanoyl-ACP in the cytosol. 7-methyl-octanoyl-ACP:malonyl-[acyl-carrier-protein] C-acyltransferase (decarboxylating) (EC 2.3.1.0), no gene assigned.
- NADPH + H+ + 9-methyl-3-oxo-decanoyl-ACP => NADP + 9-methyl-3-hydroxy-decanoyl-ACP in the cytosol. 9-methyl-3-oxo-decanoyl-ACP:NADP+ oxidoreductase (EC 1.1.1.0), no gene assigned.
- 9-methyl-3-hydroxy-decanoyl-ACP => H2O + 9-methyl-trans-dec-2-enoyl-ACP in the cytosol. 9-methyl-3-hydroxy-decanoyl-ACP hydro-lyase (EC 4.2.1.0), no gene assigned.
- NADH + H+ + 9-methyl-trans-dec-2-enoyl-ACP => NAD + 9-methyl-decanoyl-ACP in the cytosol. 9-methyl-trans-dec-2-enoyl-ACP:NAD+ oxidoreductase (A-specific) (EC 1.3.1.0), no gene assigned.
- Malonyl-acyl-carrierprotein- + 9-methyl-decanoyl-ACP => CO2 + ACP + 11-methyl-3-oxo-dodecanoyl-ACP in the cytosol. 9-methyl-decanoyl-ACP:malonyl-[acyl-carrier-protein] C-acyltransferase (decarboxylating) (EC 2.3.1.0), no gene assigned.
- NADPH + H+ + 11-methyl-3-oxo-dodecanoyl-ACP => NADP + 11-methyl-3-hydroxy-dodecanoyl-ACP in the cytosol. 11-methyl-3-oxo-dodecanoyl-ACP:NADP+ oxidoreductase (EC 1.1.1.0), no gene assigned.
- 11-methyl-3-hydroxy-dodecanoyl-ACP => H2O + 11-methyl-trans-dodec-2-enoyl-ACP in the cytosol. 11-methyl-3-hydroxy-dodecanoyl-ACP hydro-lyase (EC 4.2.1.0), no gene assigned.
- NADH + H+ + 11-methyl-trans-dodec-2-enoyl-ACP => NAD + 11-methyl-dodecanoyl-ACP in the cytosol. 11-methyl-trans-dodec-2-enoyl-ACP:NAD+ oxidoreductase (A-specific) (EC 1.3.1.0), no gene assigned.
- Malonyl-acyl-carrierprotein- + 5-methyl-hexanoyl-ACP => CO2 + ACP + 7-methyl-3-oxo-octanoyl-ACP in the cytosol. 5-methyl-hexanoyl-ACP:malonyl-[acyl-carrier-protein] C-acyltransferase (decarboxylating) (EC 2.3.1.0), no gene assigned.
- NADPH + H+ + 7-methyl-3-oxo-octanoyl-ACP => NADP + 7-methyl-3-hydroxy-octanoyl-ACP in the cytosol. 7-methyl-3-oxo-octanoyl-ACP:NADP+ oxidoreductase (EC 1.1.1.0), no gene assigned.
- 7-methyl-3-hydroxy-octanoyl-ACP => H2O + 7-methyl-trans-oct-2-enoyl-ACP in the cytosol. 7-methyl-3-hydroxy-octanoyl-ACP hydro-lyase (EC 4.2.1.0), no gene assigned.
- NADH + H+ + 7-methyl-trans-oct-2-enoyl-ACP => NAD + 7-methyl-octanoyl-ACP in the cytosol. 7-methyl-trans-oct-2-enoyl-ACP:NAD+ oxidoreductase (A-specific) (EC 1.3.1.0), no gene assigned.
- NADPH + H+ + 4-methyl-3-oxo-hexanoyl-ACP => NADP + 4-methyl-3-hydroxy-hexanoyl-ACP in the cytosol. 4-methyl-3-oxo-hexanoyl-ACP:NADP+ oxidoreductase (EC 1.1.1.0), no gene assigned.
- 4-methyl-3-hydroxy-hexanoyl-ACP => H2O + 4-methyl-trans-hex-2-enoyl-ACP in the cytosol. 4-methyl-3-hydroxy-hexanoyl-ACP hydro-lyase (EC 4.2.1.0), no gene assigned.
- NADPH + H+ + 4-methyl-trans-hex-2-enoyl-ACP => NADP + 4-methyl-hexanoyl-ACP in the cytosol. 4-methyl-trans-hex-2-enoyl-ACP:NADP+ oxidoreductase (A-specific) (EC 1.3.1.0), no gene assigned.
- NADPH + H+ + 5-methyl-3-oxo-hexanoyl-ACP => NADP + 5-methyl-3-hydroxy-hexanoyl-ACP in the cytosol. 5-methyl-3-oxo-hexanoyl-ACP:NADP+ oxidoreductase (EC 1.1.1.0), no gene assigned.
- 5-methyl-3-hydroxy-hexanoyl-ACP => H2O + 5-methyl-trans-hex-2-enoyl-ACP in the cytosol. 5-methyl-3-hydroxy-hexanoyl-ACP hydro-lyase (EC 4.2.1.0), no gene assigned.
- NADPH + H+ + 5-methyl-trans-hex-2-enoyl-ACP => NADP + 5-methyl-hexanoyl-ACP in the cytosol. 5-methyl-trans-hex-2-enoyl-ACP:NADP+ oxidoreductase (A-specific) (EC 1.3.1.0), no gene assigned.
- CTP + 1,2-ditetradecanoyl-sn-glycerol 3-phosphate <=> PPi + H+ + CDP-1,2-ditetradecanoylglycerol in the cytosol. CDP-diacylglycerol synthetase (n-C14:0) (EC 2.7.7.41), encoded by 33959_._338_._peg_._57.
- CMP-N-acetylneuraminate + GT1a <=> CMP + H+ + GQ1 in the cytosol. rxn03463 (EC 2.4.99.8), encoded by 33959_._338_._peg_._1385.
- Neu5Ac + GT1b <=> H2O + GQ1 in the cytosol. Acylneuraminyl hydrolase (EC 3.2.1.18), encoded by 33959_._338_._peg_._474 or 33959_._338_._peg_._805.
- H2O + LACT <=> D-Glucose + Galactose in the cytosol. Lactose galactohydrolase (EC 3.2.1.108, 3.2.1.23), encoded by 33959_._338_._peg_._1248 or (33959_._338_._peg_._1253 or 33959_._338_._peg_._1290 or 33959_._338_._peg_._1594) or 33959_._338_._peg_._1247 or (33959_._338_._peg_._1253 or 33959_._338_._peg_._1290 or 33959_._338_._peg_._1594).
- H2O + Maltopentaose <=> D-Glucose + Maltotetraose in the cytosol. Maltodextrin glucosidase (maltopentaose), encoded by 33959_._338_._peg_._491.
- H2O + Maltohexaose <=> D-Glucose + Maltopentaose in the cytosol. Maltodextrin glucosidase (maltohexaose), encoded by 33959_._338_._peg_._491.
- H2O + Maltotetraose <=> D-Glucose + Amylotriose in the cytosol. Maltodextrin glucosidase (maltotetraose), encoded by 33959_._338_._peg_._491.
- D-Glucose <=> D-Fructose in the cytosol. D-glucose aldose-ketose-isomerase (EC 5.3.1.5), encoded by 33959_._338_._peg_._627.
- ATP + D-Fructose <=> ADP + H+ + D-fructose-6-phosphate in the cytosol. ATP:D-fructose 6-phosphotransferase (EC 2.7.1.1, 2.7.1.4), encoded by 33959_._338_._peg_._102.
- ITP + D-fructose-6-phosphate <=> H+ + IDP + D-fructose-1,6-bisphosphate in the cytosol. ITP:D-fructose-6-phosphate 1-phosphotransferase (EC 2.7.1.11), encoded by 33959_._338_._peg_._146 or 33959_._338_._peg_._147.
- UTP + D-fructose-6-phosphate <=> UDP + H+ + D-fructose-1,6-bisphosphate in the cytosol. UTP:D-fructose-6-phosphate 1-phosphotransferase (EC 2.7.1.11), encoded by 33959_._338_._peg_._146 or 33959_._338_._peg_._147.
- ADP + D-fructose-6-phosphate <=> AMP + 2 H+ + D-fructose-1,6-bisphosphate in the cytosol. ADP:D-fructose-6-phosphate 1-phosphotransferase (EC 2.7.1.146), encoded by 33959_._338_._peg_._1754.
- CTP + D-fructose-6-phosphate <=> H+ + CDP + D-fructose-1,6-bisphosphate in the cytosol. CTP:D-fructose-6-phosphate 1-phosphotransferase (EC 2.7.1.11), encoded by 33959_._338_._peg_._146 or 33959_._338_._peg_._147.
- D-mannose-6-phosphate <=> D-fructose-6-phosphate in the cytosol. D-mannose-6-phosphate aldose-ketose-isomerase (EC 5.3.1.8), encoded by 33959_._338_._peg_._633.
- D-glucose-6-phosphate <=> D-fructose-6-phosphate in the cytosol. D-glucose-6-phosphate aldose-ketose-isomerase (EC 5.3.1.9), encoded by 33959_._338_._peg_._627.
- H2O + Maltoheptaose <=> D-Glucose + Maltohexaose in the cytosol. Maltodextrin glucosidase (maltoheptaose), encoded by 33959_._338_._peg_._491.
- H2O + alpha-Methyl-D-glucoside <=> D-Glucose + Methanol in the cytosol. beta-glucosidase (methyl-alpha-D-glucoside) (EC 3.2.1.21), encoded by 33959_._338_._peg_._474 or 33959_._338_._peg_._805.
- H2O + beta-Methylglucoside <=> D-Glucose + Methanol in the cytosol. beta-glucosidase (EC 3.2.1.21), encoded by 33959_._338_._peg_._474 or 33959_._338_._peg_._805.
- H2O + GA1 <=> Galactose + GA2 in the cytosol. Gal-beta1->3GalNAc-beta1->4Gal-beta1->4Glc-beta1->1'Cer galactohydrolase (EC 3.2.1.23), encoded by 33959_._338_._peg_._1253 or 33959_._338_._peg_._1290 or 33959_._338_._peg_._1594.
- H2O + GM2 <=> Neu5Ac + GA2 in the cytosol. rxn06752 (EC 3.2.1.18), encoded by 33959_._338_._peg_._474 or 33959_._338_._peg_._805.
- Neu5Ac + LacCer <=> H2O + GM3 in the cytosol. rxn06394 (EC 3.2.1.18), encoded by 33959_._338_._peg_._474 or 33959_._338_._peg_._805.
- H2O + GT1b <=> Neu5Ac + GD1b in the cytosol. rxn03467 (EC 3.2.1.18), encoded by 33959_._338_._peg_._474 or 33959_._338_._peg_._805.
- Neu5Ac + GM1 <=> H2O + GD1a in the cytosol. rxn06760 (EC 3.2.1.18), encoded by 33959_._338_._peg_._474 or 33959_._338_._peg_._805.
- CMP-N-acetylneuraminate + GD1a <=> CMP + H+ + GT1b in the cytosol. rxn03185 (EC 2.4.99.8), encoded by 33959_._338_._peg_._1385.
- CMP-N-acetylneuraminate + GM1 <=> CMP + H+ + GD1b in the cytosol. rxn06759 (EC 2.4.99.8), encoded by 33959_._338_._peg_._1385.
- ATP + Nucleoside phosphate <=> ADP + NDP in the cytosol. ATP:nucleoside-phosphate phosphotransferase (EC 2.7.4.4), encoded by 33959_._338_._peg_._1674.
- NADH + H+ + Menaquinone 8 => NAD + Menaquinol 8 in the cytosol. NADH dehydrogenase (menaquinone-8 & 0 protons) (EC 1.6.5.3), encoded by 33959_._338_._peg_._1466.
- NADH + H+ + 2-Demethylmenaquinone 8 <=> NAD + 2-Demethylmenaquinol 8 in the cytosol. quinone reductase (EC 1.6.5.2, 1.6.5.3), encoded by 33959_._338_._peg_._1466.
- ATP + Volemulose <=> ADP + Sedoheptulose 1-phosphate in the cytosol. ATP:sedoheptulose 1-phosphotransferase (EC 2.7.1.3), encoded by 33959_._338_._peg_._1517.
- NADH + 2 H+ + Riboflavin <=> NAD + Reduced riboflavin in the cytosol. reduced-riboflavin:NAD+ oxidoreductase (EC 1.5.1.30, 1.5.1.41), encoded by 33959_._338_._peg_._1382 or 33959_._338_._peg_._811.
- H+ + ALCTT => CO2 + ACTN in the cytosol. 2-Acetolactate carboxy-lyase (EC 4.1.1.5), encoded by 33959_._338_._peg_._1503.
- NAD + TTP <=> NADP + H+ + dTDP in the cytosol. NAD kinase (dTTP) (EC 2.7.1.23), encoded by 33959_._338_._peg_._406.
- H2O + gly-pro-L => Glycine + L-Proline in the cytosol. methionyl aminopeptidase, encoded by 33959_._338_._peg_._701 or 33959_._338_._peg_._1378.
- H+ + Dodecanoyl-ACP + 1-dodecanoyl-sn-glycerol 3-phosphate => ACP + 1,2-didodecanoyl-sn-glycerol 3-phosphate in the cytosol. 1-tetradecanoyl-sn-glycerol 3-phosphate O-acyltransferase (n-C12:0) (EC 2.3.1.51), encoded by 33959_._338_._peg_._1997.
- CTP + 1,2-didodecanoyl-sn-glycerol 3-phosphate <=> PPi + H+ + CDP-1,2-didodecanoylglycerol in the cytosol. CDP-diacylglycerol synthetase (n-C12:0) (EC 2.7.7.41), encoded by 33959_._338_._peg_._57.
- L-Lactate + Ubiquinone-8 => Pyruvate + Ubiquinol-8 in the cytosol. lactate oxidation (EC 1.1.2.3), encoded by 33959_._338_._peg_._1074 or 33959_._338_._peg_._1398 or 33959_._338_._peg_._145 or 33959_._338_._peg_._746.
- TPP + ALCTT <=> Pyruvate + 2-Hydroxyethyl-ThPP in the cytosol. 2-Acetolactate pyruvate-lyase (carboxylating) (EC 2.2.1.6), encoded by 33959_._338_._peg_._1504.
- H2O + H+ + Biuret <=> CO2 + NH3 + Urea in the cytosol. Biuret amidohydrolase (EC 3.5.1.84), encoded by 33959_._338_._peg_._137 or 33959_._338_._peg_._551.
- H+ + strcoa + 1-octadecanoyl-sn-glycerol 3-phosphate => CoA + 1,2-dioctadecanoyl-sn-glycerol 3-phosphate in the cytosol. stearoyl-1-acylglycerol-3-phosphate O-acyltransferase (EC 2.3.1.51), encoded by 33959_._338_._peg_._1997.
- ATP + NH3 + Undecaprenyl-diphospho-N-acetylmuramoyl-(N-acetylglucosamine)-L-alanyl-D-glutamyl-L-lysyl-D-alanyl-D-alanine => ADP + Phosphate + H+ + Undecaprenyl-diphospho-N-acetylmuramoyl-(N-acetylglucosamine)-L-alanyl-D-glutaminyl-L-lysyl-D-alanyl-D-alanine in the cytosol. Undecaprenyl-diphospho-N-acetylmuramoyl-(N-acetylglucosamine)- (EC 6.3.1.2), encoded by 33959_._338_._peg_._1122.
- H+ + dATP + GMP <=> GDP + dADP in the cytosol. guanylate kinase (GMP:dATP), encoded by 33959_._338_._peg_._1674.
- NAD + 5beta-Cholestane-3alpha,7alpha,26-triol <=> NADH + H+ + 3alpha,7alpha-Dihydroxy-5beta-cholestan-26-al in the cytosol. rxn03282 (EC 1.1.1.1), encoded by 33959_._338_._peg_._726.
- H2O + Brachiose => 2 D-Glucose in the cytosol. Isomaltose 6-alpha-D-glucanohydrolase (EC 3.2.1.10), encoded by 33959_._338_._peg_._491.
- => RNA transcription in the cytosol. RNA transcription, encoded by 33959_._338_._peg_._117 and 33959_._338_._peg_._1430 and 33959_._338_._peg_._1998 and 33959_._338_._peg_._1999 and 33959_._338_._peg_._31 and 33959_._338_._peg_._62 and 33959_._338_._peg_._953 and 33959_._338_._peg_._985 and 33959_._338_._peg_._986.
- H+ + Palmitoyl-ACP + 1-hexadecanoyl-sn-glycerol 3-phosphate => ACP + 1,2-dihexadecanoyl-sn-glycerol 3-phosphate in the cytosol. 1-hexadecanoyl-sn-glycerol 3-phosphate O-acyltransferase (n-C16:0) (EC 2.3.1.51), encoded by 33959_._338_._peg_._1997.
- CTP + 1,2-dihexadecanoyl-sn-glycerol 3-phosphate <=> PPi + H+ + CDP-1,2-dihexadecanoylglycerol in the cytosol. CDP-diacylglycerol synthetase (n-C16:0) (EC 2.7.7.41), encoded by 33959_._338_._peg_._57.
- fa1coa + 1-isotetradecanoyl-sn-glycerol 3-phosphate => CoA + H+ + 1,2-diisotetradecanoyl-sn-glycerol 3-phosphate in the cytosol. isotetradecanoyl-1-acylglycerol-3-phosphate O-acyltransferase (EC 2.3.1.51), encoded by 33959_._338_._peg_._1997.
- CTP + 1,2-diisotetradecanoyl-sn-glycerol 3-phosphate <=> PPi + H+ + CDP-1,2-diisotetradecanoylglycerol in the cytosol. isotetradecanoyl-phosphatidate cytidylyltransferase (EC 2.7.7.41), encoded by 33959_._338_._peg_._57.
- alpha-D-Hexose 1-phosphate <=> alpha-D-Hexose 6-phosphate in the cytosol. alpha-D-Hexose 1-phosphate 1,6-phosphomutase (EC 5.4.2.2), encoded by 33959_._338_._peg_._494.
- H2O + Ala-Leu => L-Alanine + L-Leucine in the cytosol. aminopeptidase (EC 3.4.13.18), encoded by 33959_._338_._peg_._701 or 33959_._338_._peg_._1378.
- 24 CDPglycerol + Diglucosyl-1,2 diisotetradecanoylglycerol <=> 24 CMP + 24 H+ + Isotetradecanoyllipoteichoic acid (n=24), linked, unsubstituted in the cytosol. isotetradecanoyl-lipoteichoic acid synthesis (n=24), linked, unsubstituted (EC 2.7.8.12), encoded by 33959_._338_._peg_._1267.
- 24 ATP + 24 D-Alanine + Isotetradecanoyllipoteichoic acid (n=24), linked, unsubstituted => 24 PPi + 24 AMP + 48 H+ + Isotetradecanoyllipoteichoic acid (n=24), linked, D-alanine substituted in the cytosol. isotetradecanoyl-lipoteichoic acid synthesis (n=24), unlinked, D-alanine substituted, encoded by 33959_._338_._peg_._199.
- 24 UDP-glucose + Isotetradecanoyllipoteichoic acid (n=24), linked, unsubstituted <=> 24 UDP + Isotetradecanoyllipoteichoic acid (n=24), linked, glucose substituted in the cytosol. isotetradecanoyl-lipoteichoic acid synthesis (n=24), linked, glucose substituted (EC 2.4.1.52), encoded by 33959_._338_._peg_._752.
- NAD + Secondary alcohol <=> NADH + H+ + Ketone in the cytosol. Secondary_alcohol:NAD+ oxidoreductase (EC 1.1.1.1), encoded by 33959_._338_._peg_._726.
- => Protein biosynthesis in the cytosol. Protein biosynthesis, encoded by (33959_._338_._peg_._1129 or 33959_._338_._peg_._762) and 33959_._338_._peg_._104 and 33959_._338_._peg_._1068 and 33959_._338_._peg_._107 and 33959_._338_._peg_._1080 and 33959_._338_._peg_._109 and 33959_._338_._peg_._1107 and 33959_._338_._peg_._1115 and 33959_._338_._peg_._1134 and 33959_._338_._peg_._1135 and 33959_._338_._peg_._1151 and 33959_._338_._peg_._1152 and 33959_._338_._peg_._116 and 33959_._338_._peg_._1177 and 33959_._338_._peg_._1222 and 33959_._338_._peg_._1256 and 33959_._338_._peg_._1257 and 33959_._338_._peg_._1258 and 33959_._338_._peg_._1345 and 33959_._338_._peg_._1376 and 33959_._338_._peg_._1377 and 33959_._338_._peg_._1408 and 33959_._338_._peg_._1409 and 33959_._338_._peg_._1421 and 33959_._338_._peg_._1427 and 33959_._338_._peg_._1428 and 33959_._338_._peg_._1557 and 33959_._338_._peg_._1558 and 33959_._338_._peg_._1645 and 33959_._338_._peg_._1664 and 33959_._338_._peg_._1671 and 33959_._338_._peg_._1795 and 33959_._338_._peg_._1796 and 33959_._338_._peg_._268 and 33959_._338_._peg_._37 and 33959_._338_._peg_._40 and 33959_._338_._peg_._439 and 33959_._338_._peg_._478 and 33959_._338_._peg_._482 and 33959_._338_._peg_._52 and 33959_._338_._peg_._565 and 33959_._338_._peg_._588 and 33959_._338_._peg_._596 and 33959_._338_._peg_._766 and 33959_._338_._peg_._771 and 33959_._338_._peg_._945 and 33959_._338_._peg_._946 and 33959_._338_._peg_._952 and 33959_._338_._peg_._954 and 33959_._338_._peg_._955 and 33959_._338_._peg_._956 and 33959_._338_._peg_._960 and 33959_._338_._peg_._961 and 33959_._338_._peg_._962 and 33959_._338_._peg_._963 and 33959_._338_._peg_._964 and 33959_._338_._peg_._965 and 33959_._338_._peg_._966 and 33959_._338_._peg_._967 and 33959_._338_._peg_._968 and 33959_._338_._peg_._969 and 33959_._338_._peg_._970 and 33959_._338_._peg_._971 and 33959_._338_._peg_._972 and 33959_._338_._peg_._973 and 33959_._338_._peg_._974 and 33959_._338_._peg_._975 and 33959_._338_._peg_._976 and 33959_._338_._peg_._977 and 33959_._338_._peg_._978 and 33959_._338_._peg_._979 and 33959_._338_._peg_._980 and 33959_._338_._peg_._982 and 33959_._338_._peg_._983 and 33959_._338_._peg_._988.
- H+ + Tetradecenoyl-ACP + 1-tetradec-7-enoyl-sn-glycerol 3-phosphate => ACP + 1,2-ditetradec-7-enoyl-sn-glycerol 3-phosphate in the cytosol. 1-tetradec-7-enoyl-sn-glycerol 3-phosphate O-acyltransferase (n-C14:1) (EC 2.3.1.51), encoded by 33959_._338_._peg_._1997.
- CTP + 1,2-ditetradec-7-enoyl-sn-glycerol 3-phosphate <=> PPi + H+ + CDP-1,2-ditetradec-7-enoylglycerol in the cytosol. CDP-diacylglycerol synthetase (n-C14:1) (EC 2.7.7.41), encoded by 33959_._338_._peg_._57.
- 5 H2O + Dextrin => 6 D-Glucose in the cytosol. Maltodextrin glucosidase (dextrin), encoded by 33959_._338_._peg_._491.
- UDP-glucosamine <=> UDP-galactosamine in the cytosol. UDPglucosamine 4-epimerase (EC 5.1.3.16), encoded by 33959_._338_._peg_._1246 or 33959_._338_._peg_._732.
- H2O + Arbutin-6P <=> D-glucose-6-phosphate + Quinol in the cytosol. Arbutin 6-phosphate glucohydrolase (EC 3.2.1.86), encoded by 33959_._338_._peg_._13 or 33959_._338_._peg_._1357 or 33959_._338_._peg_._1513 or 33959_._338_._peg_._1864 or 33959_._338_._peg_._468 or 33959_._338_._peg_._474.
- H+ + Octadecenoyl-ACP + 1-octadec-11-enoyl-sn-glycerol 3-phosphate => ACP + 1,2-dioctadec-11-enoyl-sn-glycerol 3-phosphate in the cytosol. 1-octadec-7-enoyl-sn-glycerol 3-phosphate O-acyltransferase (n-C18:1) (EC 2.3.1.51), encoded by 33959_._338_._peg_._1997.
- CTP + 1,2-dioctadec-11-enoyl-sn-glycerol 3-phosphate <=> PPi + H+ + CDP-1,2-dioctadec-11-enoylglycerol in the cytosol. CDP-diacylglycerol synthetase (n-C18:1) (EC 2.7.7.41), encoded by 33959_._338_._peg_._57.
- H2O + Salicin-6P => D-glucose-6-phosphate + Saligenin in the cytosol. 6-phospho-beta-glucosidase, encoded by 33959_._338_._peg_._13 or 33959_._338_._peg_._1357 or 33959_._338_._peg_._1513 or 33959_._338_._peg_._1864 or 33959_._338_._peg_._468 or 33959_._338_._peg_._474.
- H2O + 5-Hydroxyisourate => CO2 + H+ + (R)-Allantoin in the cytosol. rxn04132, no gene assigned.
- fa6coa + 1-isohexadecanoyl-sn-glycerol 3-phosphate => CoA + H+ + 1,2-diisohexadecanoyl-sn-glycerol 3-phosphate in the cytosol. isohexadecanoyl-1-acylglycerol-3-phosphate O-acyltransferase (EC 2.3.1.51), encoded by 33959_._338_._peg_._1997.
- CTP + 1,2-diisohexadecanoyl-sn-glycerol 3-phosphate <=> PPi + H+ + CDP-1,2-diisohexadecanoylglycerol in the cytosol. isohexadecanoyl-phosphatidate cytidylyltransferase (EC 2.7.7.41), encoded by 33959_._338_._peg_._57.
- L-Lactate + Menaquinone 8 => Pyruvate + Menaquinol 8 in the cytosol. L-Lactate dehydrogenase (menaquinone) (EC 1.1.2.3), encoded by 33959_._338_._peg_._1074 or 33959_._338_._peg_._1398 or 33959_._338_._peg_._145 or 33959_._338_._peg_._746.
- 24 CDPglycerol + Diglucosyl-1,2 dianteisopentadecanoylglycerol <=> 24 CMP + 24 H+ + Anteisopentadecanoyllipoteichoic acid (n=24), linked, unsubstituted in the cytosol. anteisopentadecanoyl-lipoteichoic acid synthesis (n=24), linked, unsubstituted (EC 2.7.8.12), encoded by 33959_._338_._peg_._1267.
- 24 UDP-glucose + Anteisopentadecanoyllipoteichoic acid (n=24), linked, unsubstituted <=> 24 UDP + Anteisopentadecanoyllipoteichoic acid (n=24), linked, glucose substituted in the cytosol. anteisopentadecanoyl-lipoteichoic acid synthesis (n=24), linked, glucose substituted (EC 2.4.1.52), encoded by 33959_._338_._peg_._752.
- 24 ATP + 24 D-Alanine + Anteisopentadecanoyllipoteichoic acid (n=24), linked, unsubstituted => 24 PPi + 24 AMP + 47 H+ + Anteisopentadecanoyllipoteichoic acid (n=24), linked, D-alanine substituted in the cytosol. anteisopentadecanoyl-lipoteichoic acid synthesis (n=24), unlinked, D-alanine substituted, encoded by 33959_._338_._peg_._199.
- ATP + Protein histidine <=> ADP + H+ + Protein N-pros-phosphohistidine in the cytosol. ATP:protein-L-histidine N(pi)-phosphotransferase (EC 2.7.13.1), encoded by 33959_._338_._peg_._1635 or 33959_._338_._peg_._638.
- 2 H+ + Octadecanoyl-ACP + 1-octadecanoyl-sn-glycerol 3-phosphate => ACP + 1,2-dioctadecanoyl-sn-glycerol 3-phosphate in the cytosol. 1-octadecanoyl-sn-glycerol 3-phosphate O-acyltransferase (n-C18:0) (EC 2.3.1.51), encoded by 33959_._338_._peg_._1997.
- H+ + Hexadecenoyl-ACP + 1-hexadec-9-enoyl-sn-glycerol 3-phosphate => ACP + 1,2-dihexadec-9-enoyl-sn-glycerol 3-phosphate in the cytosol. 1-hexadec-7-enoyl-sn-glycerol 3-phosphate O-acyltransferase (n-C16:1) (EC 2.3.1.51), encoded by 33959_._338_._peg_._1997.
- CTP + 1,2-dihexadec-9-enoyl-sn-glycerol 3-phosphate <=> PPi + H+ + CDP-1,2-dihexadec-9-enoylglycerol in the cytosol. CDP-diacylglycerol synthetase (n-C16:1) (EC 2.7.7.41), encoded by 33959_._338_._peg_._57.
- CMP-N-acetylneuraminate + GM2 <=> CMP + H+ + GD2 in the cytosol. rxn06750 (EC 2.4.99.8), encoded by 33959_._338_._peg_._1385.
- fa4coa + 1-anteisopentadecanoyl-sn-glycerol 3-phosphate => CoA + H+ + 1,2-dianteisopentadecanoyl-sn-glycerol 3-phosphate in the cytosol. anteisopentadecanoyl-1-acylglycerol-3-phosphate O-acyltransferase (EC 2.3.1.51), encoded by 33959_._338_._peg_._1997.
- CTP + 1,2-dianteisopentadecanoyl-sn-glycerol 3-phosphate <=> PPi + H+ + CDP-1,2-dianteisopentadecanoylglycerol in the cytosol. anteisopentadecanoyl-phosphatidate cytidylyltransferase (EC 2.7.7.41), encoded by 33959_._338_._peg_._57.
- Isopentenyldiphosphate + pendp => PPi + H+ + all-trans-Hexaprenyl diphosphate in the cytosol. PPTT (EC 2.5.1.-, 2.5.1.33), encoded by 33959_._338_._peg_._761.
- Isopentenyldiphosphate + all-trans-Hexaprenyl diphosphate => PPi + H+ + all-trans-Heptaprenyl diphosphate in the cytosol. trans-hexaprenyltranstransferase (EC 2.5.1.-, 2.5.1.30), encoded by 33959_._338_._peg_._761.
- Isopentenyldiphosphate + all-trans-Heptaprenyl diphosphate => PPi + H+ + Farnesylfarnesylgeraniol in the cytosol. rxn12008 (EC 2.5.1.-), no gene assigned.
- Protein serine <=> [Protein]-D-serine in the cytosol. [Protein]-L-serine epimerase (EC 5.1.1.16), encoded by 33959_._338_._peg_._1637.
- ADP + ribose-5-phosphate <=> Phosphate + ADPribose in the cytosol. ADP:D-ribose-5-phosphate adenylyltransferase (EC 2.7.7.35), encoded by 33959_._338_._peg_._750.
- 24 CDPglycerol + Diglucosyl-1,2 diisopentadecanoylglycerol <=> 24 CMP + 24 H+ + Isopentadecanoyllipoteichoic acid (n=24), linked, unsubstituted in the cytosol. isopentadecanoyl-lipoteichoic acid synthesis (n=24), linked, unsubstituted (EC 2.7.8.12), encoded by 33959_._338_._peg_._1267.
- 24 UDP-glucose + Isopentadecanoyllipoteichoic acid (n=24), linked, unsubstituted <=> 24 UDP + Isopentadecanoyllipoteichoic acid (n=24), linked, glucose substituted in the cytosol. isopentadecanoyl-lipoteichoic acid synthesis (n=24), linked, glucose substituted (EC 2.4.1.52), encoded by 33959_._338_._peg_._752.
- 24 ATP + 24 D-Alanine + Isopentadecanoyllipoteichoic acid (n=24), linked, unsubstituted => 24 PPi + 24 AMP + 48 H+ + Isopentadecanoyllipoteichoic acid (n=24), linked, D-alanine substituted in the cytosol. isopentadecanoyl-lipoteichoic acid synthesis (n=24), unlinked, D-alanine substituted, encoded by 33959_._338_._peg_._199.
- CMP-N-acetylneuraminate + alpha-N-Acetylneuraminyl-2,3-beta-D-galactosyl-R <=> CMP + H+ + alpha-N-Acetylneuraminyl-2,8-alpha-N-acetylneuraminyl-2,3-beta-D- galactosyl-R in the cytosol. CMP-N-acetylneuraminate:alpha-N-acetylneuraminyl-2,3-beta-D-galactoside alpha-2,8-N-acetylneuraminyltransferase (EC 2.4.99.8), encoded by 33959_._338_._peg_._1385.
- 3-Lysolecithin <=> 2-Lysolecithin in the cytosol. Lysolecithin 2,3-acylmutase (EC 5.4.1.1), encoded by 33959_._338_._peg_._656.
- fa3coa + 1-isopentadecanoyl-sn-glycerol 3-phosphate => CoA + H+ + 1,2-diisopentadecanoyl-sn-glycerol 3-phosphate in the cytosol. isopentadecanoyl-1-acylglycerol-3-phosphate O-acyltransferase (EC 2.3.1.51), encoded by 33959_._338_._peg_._1997.
- CTP + 1,2-diisopentadecanoyl-sn-glycerol 3-phosphate <=> PPi + H+ + CDP-1,2-diisopentadecanoylglycerol in the cytosol. isopentadecanoyl-phosphatidate cytidylyltransferase (EC 2.7.7.41), encoded by 33959_._338_._peg_._57.
- NAD + Dihydrolipoamide <=> NADH + H+ + Lipoamide in the cytosol. Dihydrolipoamide:NAD+ oxidoreductase (EC 1.8.1.4), encoded by 33959_._338_._peg_._734.
- H+ + Myristoyl-CoA + 1-tetradecanoyl-sn-glycerol 3-phosphate => CoA + 1,2-ditetradecanoyl-sn-glycerol 3-phosphate in the cytosol. myristoyl-1-acylglycerol-3-phosphate O-acyltransferase (EC 2.3.1.51), encoded by 33959_._338_._peg_._1997.
- H2O + cellobiose 6-phoshate => D-Glucose + D-glucose-6-phosphate in the cytosol. 6-phospho-beta-D-glucosyl-(1->4)-D-glucose 6-phosphoglucohydrolase (EC 3.2.1.86), encoded by (33959_._338_._peg_._13 or 33959_._338_._peg_._1357 or 33959_._338_._peg_._1513 or 33959_._338_._peg_._1864 or 33959_._338_._peg_._468 or 33959_._338_._peg_._474) or (33959_._338_._peg_._13 or 33959_._338_._peg_._1357 or 33959_._338_._peg_._1513 or 33959_._338_._peg_._1864 or 33959_._338_._peg_._468 or 33959_._338_._peg_._474).
- 24 CDPglycerol + Diglucosyl-1,2 dimyristoylglycerol <=> 24 CMP + 24 H+ + Myristoyllipoteichoic acid (n=24), linked, unsubstituted in the cytosol. myristoyl-lipoteichoic acid synthesis (n=24), linked, unsubstituted (EC 2.7.8.12), encoded by 33959_._338_._peg_._1267.
- 24 ATP + 24 D-Alanine + Myristoyllipoteichoic acid (n=24), linked, unsubstituted => 24 PPi + 24 AMP + 50 H+ + Myristoyllipoteichoic acid (n=24), linked, D-alanine substituted in the cytosol. myristoyl-lipoteichoic acid synthesis (n=24), unlinked, D-alanine substituted, encoded by 33959_._338_._peg_._199.
- 24 UDP-glucose + Myristoyllipoteichoic acid (n=24), linked, unsubstituted <=> 24 UDP + Myristoyllipoteichoic acid (n=24), linked, glucose substituted in the cytosol. myristoyl-lipoteichoic acid synthesis (n=24), linked, glucose substituted (EC 2.4.1.52), encoded by 33959_._338_._peg_._752.
- ATP + NH3 + Undecaprenyl-diphospho-N-acetylmuramoyl--N-acetylglucosamine-L-ala-D-glu-meso-2-6-diaminopimeloyl-D-ala-D-ala => ADP + Phosphate + H+ + Undecaprenyl-diphospho-N-acetylmuramoyl-(N-acetylglucosamine)-L-alanyl-D-glutaminyl-meso-2,6-diaminopimeloyl-D-alanyl-D-alanine in the cytosol. Undecaprenyl-diphospho-N-acetylmuramoyl-(N-acetylglucosamine)- (EC 6.3.1.2), encoded by 33959_._338_._peg_._1122.
- 45 CDPglycerol + N-Acetyl-beta-D-mannosaminyl-1,4-N-acetyl-D- glucosaminyldiphosphoundecaprenol <=> 45 CMP + 45 H+ + Prenol-45n teichoic acid in the cytosol. CDP-glycerol:poly(glycerophosphate) glycerophosphotransferase (EC 2.7.8.12), encoded by 33959_._338_._peg_._1267 and 33959_._338_._peg_._1267.
- 45 UDP-glucose + Prenol-45n teichoic acid <=> 45 UDP + Prenol-45n teichoic acid-glucose substituted in the cytosol. Poly(glycerol-phosphate) alpha-glucosyltransferase (EC 2.4.1.52), encoded by 33959_._338_._peg_._752.
- 45 ATP + 45 D-Alanine + Prenol-45n teichoic acid => 45 PPi + 45 AMP + 90 H+ + Prenol-45n teichoic acid-alanine substituted in the cytosol. D-alanine-poly(phosphoribitol) ligase (EC 6.1.1.13), encoded by 33959_._338_._peg_._196 and 33959_._338_._peg_._197 and 33959_._338_._peg_._199.
- AMP + Triphosphate <=> ADP + PPi in the cytosol. adenylate kinase (Inorganic triphosphate), encoded by 33959_._338_._peg_._958.
- H2O + 5-Hydroxyisourate => CO2 + H+ + Allantoin in the cytosol. rxn04133, no gene assigned.
- 24 CDPglycerol + Diglucosyl-1,2 dipalmitoylglycerol <=> 24 CMP + 24 H+ + Palmitoyllipoteichoic acid (n=24), linked, unsubstituted in the cytosol. palmitoyl-lipoteichoic acid synthesis (n=24), linked, unsubstituted (EC 2.7.8.12), encoded by 33959_._338_._peg_._1267.
- 24 UDP-glucose + Palmitoyllipoteichoic acid (n=24), linked, unsubstituted <=> 24 UDP + Palmitoyllipoteichoic acid (n=24), linked, glucose substituted in the cytosol. palmitoyl-lipoteichoic acid synthesis (n=24), linked, glucose substituted (EC 2.4.1.52), encoded by 33959_._338_._peg_._752.
- 24 ATP + 24 D-Alanine + Palmitoyllipoteichoic acid (n=24), linked, unsubstituted => 24 PPi + 24 AMP + 48 H+ + Palmitoyllipoteichoic acid (n=24), linked, D-alanine substituted in the cytosol. palmitoyl-lipoteichoic acid synthesis (n=24), unlinked, D-alanine substituted, encoded by 33959_._338_._peg_._199.
- H2O2 + trdrd => 2 H2O + trdox in the cytosol. hydrogen peroxide reductase (thioredoxin) (EC 1.11.1.-), encoded by Thioredoxin.
- Palmitoyl-CoA + 1-hexadecanoyl-sn-glycerol 3-phosphate => CoA + 1,2-dihexadecanoyl-sn-glycerol 3-phosphate in the cytosol. palmitoyl-1-acylglycerol-3-phosphate O-acyltransferase (EC 2.3.1.51), encoded by 33959_._338_._peg_._1997.
- O2 + 2 2-Octaprenylphenol => 2 2-Octaprenyl-6-hydroxyphenol in the cytosol. 2-octaprenylphenol hydroxylase, no gene assigned.
- H+ + Glycerophosphoethanolamine + ocdca => H2O + 2-Acyl-sn-glycero-3-phosphoethanolamine (n-C18:0) in the cytosol. Lysophospholipase L2 (2-acylglycerophosphoethanolamine, n-C18:0) (EC 3.1.1.5), no gene assigned.
- H+ + ocdca + 2-Acyl-sn-glycero-3-phosphoethanolamine (n-C18:0) => H2O + phosphatidylethanolamine dioctadecanoyl in the cytosol. Phospholipase A1 (phosphatidylethanolamine, n-C18:0) (periplasm) (EC 3.1.1.32), no gene assigned.
- O2 + 2-Octaprenyl-6-methoxyphenol => H2O + 2-Octaprenyl-6-methoxy-1,4-benzoquinone in the cytosol. 2-octaprenyl-6-methoxyphenol hydroxylase, no gene assigned.
- H2O + 30 UDP-glucose + 30 UDP-N-acetyl-D-galactosamine => 30 UDP + 30 H+ + 30 UMP + tcam in the cytosol. TECA4S, no gene assigned.
- H+ + ocdca + Glycerophosphoglycerol => H2O + 1-Acyl-sn-glycero-3-phosphoglycerol octadecanoyl in the cytosol. Lysophospholipase L1 (2-acylglycerophosphoglycerol, n-C18:0) (periplasm) (EC 3.1.1.5), no gene assigned.
- H+ + ocdca + 1-Acyl-sn-glycero-3-phosphoglycerol octadecanoyl => H2O + Phosphatidylglycerol dioctadecanoyl in the cytosol. Phospholipase A2 (phosphatidylglycerol, n-C18:0) (periplasm) (EC 3.1.1.4), no gene assigned.
- 2 Phosphatidylglycerol dioctadecanoyl => Glycerol + Stearoylcardiolipin (B. subtilis) in the cytosol. stearoyl-cardiolipin synthase, no gene assigned.
- S-Adenosyl-L-methionine + Phospholipid olefinic fatty acid <=> S-Adenosyl-homocysteine + H+ + Phospholipid methylene fatty acid in the cytosol. S-Adenosyl-L-methionine:unsaturated-phospholipid methyltransferase (methenylating) (EC 2.1.1.16), encoded by 33959_._338_._peg_._1990.
- S-Adenosyl-homocysteine + H+ + Menaquinone 7 => S-Adenosyl-L-methionine + 2dmmq7 in the cytosol. S-adenosylmethione:2-demthylmenaquinone methyltransferase (menaquinone 7), no gene assigned.
- NADH + CO2 + PPi + H+ + 2dmmq7 => NAD + 1-4-Dihydroxy-2-naphthoate + all-trans-Heptaprenyl diphosphate in the cytosol. 1,4-dihydroxy-2-naphthoate octaprenyltransferase, no gene assigned.